FNED7-bin-3_model_KBase_model (celawson87/reverseEcology): Inositol phosphate metabolism
Organism: an organism or community that the file does not name
7 reactions and 8 genes.
The model file names no subsystems; reactions are grouped by the subsystem or pathway that their identifiers have in BiGG, VMH, KEGG or MetaCyc, so a group may be only a fragment of its pathway.

1. 1D myo Inositol 1 phosphate phosphohydrolase (rxn00881_c0), EC 3.1.3.25
   H2O + Inositol 1-phosphate -> Phosphate + L-Inositol  (cytosol_0)
   Genes: FNED7-bin-3.genome.CDS.3345

2. 2 Deoxy 5 keto D gluconic acid 6 phosphate Dihydroxyacetone phosphate lyase (rxn01176_c0), EC 4.1.2.29
   DKHP <-> Glycerone-phosphate + 3-Oxopropanoate  (cytosol_0)
   Genes: FNED7-bin-3.genome.CDS.4490

3. myo inositol hexakisphosphate 4 phosphohydrolase (rxn02418_c0), EC 3.1.3.26, 3.1.3.62
   H2O + Phytate <-> Phosphate + H+ + Inositol 1,2,3,5,6-pentakisphosphate  (cytosol_0)
   Genes: FNED7-bin-3.genome.CDS.2848 or FNED7-bin-3.genome.CDS.3321

4. 1D myo Inositol 4 phosphate phosphohydrolase (rxn00882_c0), EC 3.1.3.25
   H2O + Inositol 4-phosphate -> Phosphate + L-Inositol  (cytosol_0)
   Genes: FNED7-bin-3.genome.CDS.3345

5. 2,4,6/3,5-Pentahydroxycyclohexanone hydro-lyase (rxn02007_c0), EC 4.2.1.44
   2-Inosose -> H2O + DKDI  (cytosol_0)
   Genes: FNED7-bin-3.genome.CDS.4487 or FNED7-bin-3.genome.CDS.5154

6. 3D 3 54 Trihydroxycyclohexane 1 2 dione acylhydrolase decyclizing (rxn12147_c0), EC 3.7.1.-, 3.7.1.22
   H2O + DKDI -> H+ + 5-Deoxy glucuronic acid  (cytosol_0)
   Genes: FNED7-bin-3.genome.CDS.4488

7. 5 Deoxy glucuranate isomerase (rxn12146_c0), EC 5.3.1.-
   5-Deoxy glucuronic acid <-> DKH  (cytosol_0)
   Genes: FNED7-bin-3.genome.CDS.4489

Genes: FNED7-bin-3.genome.CDS.3345, FNED7-bin-3.genome.CDS.4490, FNED7-bin-3.genome.CDS.4489, FNED7-bin-3.genome.CDS.2848, FNED7-bin-3.genome.CDS.3321, FNED7-bin-3.genome.CDS.4487, FNED7-bin-3.genome.CDS.5154, FNED7-bin-3.genome.CDS.4488